One subsystem of 1496.17442.PATRIC.KEGGprot.bhi (csbl/cdifficile_diet_interactions), a genome-scale metabolic model of an organism or community that the file does not name: 7 reactions and 22 genes.
The model file names no subsystems; reactions are grouped by the subsystem or pathway that their identifiers have in BiGG, VMH, KEGG or MetaCyc, so a group may be only a fragment of its pathway.
The model names genes by KEGG entries, such as cdf:CD630_35880. These are probably homologs, not this organism's own genes.

1. ATP:carbamate phosphotransferase, EC 2.7.2.2
   Carbamate + ATP <-> ADP + Carbamoylphosphate  (cytosol)
   Genes: cdf:CD630_35880 or ctc:CTC_01706 or haxi:HAALTHF_04080n or cdc:CD196_3382 or cdf:CD630_35890 or cdf:CD630_35910

2. Nitrile aminohydrolase, EC 3.5.5.1, 3.5.5.2, 3.5.5.5
   R-CN + 2 H2O <-> Carboxylic acid + NH3  (cytosol)
   Genes: lrs:PX52LOC_04805 or cdf:CD630_28420

3. reduced ferredoxin:dinitrogen oxidoreductase (ATP-hydrolysing), EC 1.18.6.1
   N2 + 16 H2O + 16 ATP + 8 Reducedferredoxin <-> H2 + 16 ADP + 16 Phosphate + 2 NH3 + 6 H+ + 8 Oxidizedferredoxin  (cytosol)
   Genes: metf:CFE53_03355 or ceu:A7L45_06260 or roc:HF520_04235 or mzi:HWN40_01995 or ava:Ava_4029

4. Ferredoxin--Nitrite Reductase, EC 1.7.7.1
   7 H+ + Nitrite + 6 Reducedferredoxin <-> 2 H2O + NH3 + 6 Oxidizedferredoxin  (cytosol)
   Genes: cdf:CD630_24310

5. Hydroxylamine Reductase (Nadh), EC 1.7.1.10, 1.7.99.1
   Hydroxylamine + NADH + 2 H+ -> H2O + NAD + NH3  (cytosol)
   Genes: psor:RSJ16_05650 or cdf:CD630_21680

6. ethylnitronate:oxygen 2-oxidoreductase (nitrite-forming), EC 1.13.12.16
   Ethylnitronate + O2 + H+ + FMNH2 <-> H2O + FMN + Acetaldehyde + Nitrite  (cytosol)
   Genes: amij:EQM06_11510 or pdc:CDIF630_02349

7. ammonium-hydroxide:NADP+ oxidoreductase, EC 1.7.1.4
   3 NADH + 4 H+ + Nitrite -> NH4OH + H2O + 3 NAD  (cytosol)
   Genes: ctc:CTC_02521 or cia:BEN51_09555 or cbj:H04402_01403 or fva:FV113G1_06790

Subsystem: Nitrogen metabolism